beta-Alanine metabolism in Staphylococcus aureus LAC
Subsystem of 867914.5 (emmamglass/PATHGENN), a genome-scale metabolic model of Staphylococcus aureus LAC. It holds 5 reactions and 7 genes.
The model file names no subsystems; reactions are grouped by the subsystem or pathway that their identifiers have in BiGG, VMH, KEGG or MetaCyc, so a group may be only a fragment of its pathway.
The model names genes by KEGG entries, such as sah:SaurJH1_2673. These are probably homologs, not this organism's own genes.

reaction | equation | compartment | EC | gene rule | PMID
rxn00346_c: L-Aspartate 1-Carboxy-Lyase (Beta-Alanine-Forming) | L-Aspartate + H+ → beta-Alanine + CO2 | cytosol | 4.1.1.11, 4.1.1.15 | sah:SaurJH1_2673 | -
rxn31895_c: 3-aminopropanal:NAD+ oxidoreductase | 3-Aminopropanal + H2O + NAD ⇌ NADH + 2 H+ + beta-Alanine | cytosol | 1.2.1.-, 1.2.1.19, 1.2.1.3 | sam:MW1861 or sau:SA1924 or sac:SACOL0154 | -
rxn35352_c: Pantoate:Beta-Alanine Ligase (Amp-Forming) | Pantoate + ATP + beta-Alanine → PAN + PPi + AMP + 2 H+ | cytosol | 6.3.2.1 | sac:SACOL2614 | -
rxn28267_c: 3-Aminopropanoate:2-oxoglutarate aminotransferase | 2-Oxoglutarate + beta-Alanine ⇌ L-Glutamate + 3-Oxopropanoate | cytosol | 2.6.1.19, 2.6.1.55 | sac:SACOL2620 | -
rxn32064_c: 3-Hydroxypropionyl-CoA hydro-lyase | 3-Hydroxypropanoyl-CoA ⇌ Acrylyl-CoA + H2O | cytosol | 4.2.1.116, 4.2.1.17 | dex:HWD60_13890 | -

Genes: sah:SaurJH1_2673, sam:MW1861, sau:SA1924, sac:SACOL0154, sac:SACOL2614, dex:HWD60_13890, sac:SACOL2620